Citric acid cycle in Megasphaera elsdenii DSM 20460
Subsystem of AGORA 1.03 Megasphaera elsdenii DSM 20460, a genome-scale metabolic model of Megasphaera elsdenii DSM 20460. It holds 10 reactions and 4 genes.

1. Aconitase, EC 4.2.1.3
   Citrate ⇌ Isocitrate  (cytosol)

2. isocitrate dehydrogenase NAD, EC 1.1.1.286, 1.1.1.41
   Isocitrate + NAD+ ⇌ 2-Oxoglutarate + CO2 + NADH  (cytosol)
   Genes: g.28311.CDS.204

3. Oxaloacetate synthase, reversible
   Citrate + CoA + H+ ⇌ Acetyl-CoA + H2O + Oxaloacetate  (cytosol)
   Genes: g.28311.CDS.41

4. phosphoenolpyruvate carboxykinase
   ATP + Oxaloacetate ⇌ ADP + CO2 + Phosphoenolpyruvate  (cytosol)
   Genes: g.28311.CDS.435

5. fumarate reductase
   Fumarate + Menaquinol 8 → Menaquinone 8 + Succinate  (cytosol)

6. succinate dehydrogenase, EC 1.3.5.1
   FAD + Succinate ⇌ FADH2 + Fumarate  (cytosol)

7. fumarate reductase, EC 1.3.99.1
   2-Demethylmenaquinol 8 + Fumarate → 2-Demethylmenaquinone 8 + Succinate  (cytosol)

8. succinyl-CoA synthetase (ADP-forming), EC 6.2.1.5
   ATP + CoA + Succinate ⇌ ADP + phosphate + Succinyl-CoA  (cytosol)

9. fumarate reductase
   Fumarate + Ubiquinol-8 → Ubiquinone-8 + Succinate  (cytosol)

10. Fumarase, EC 4.2.1.2
   Fumarate + H2O ⇌ (S)-malate(2-)  (cytosol)
   Genes: g.28311.CDS.2025

Genes: g.28311.CDS.2025, g.28311.CDS.204, g.28311.CDS.41, g.28311.CDS.435